Transport in an organism or community that the file does not name
Subsystem of SRR9206145.asm1 (Gibbons-Lab/2021_microbiome_course_data), a genome-scale metabolic model of an organism or community that the file does not name. It holds 138 reactions and 92 genes.
The model file names no subsystems; reactions are grouped by the subsystem or pathway that their identifiers have in BiGG, VMH, KEGG or MetaCyc, so a group may be only a fragment of its pathway.

reaction | equation | compartment | EC | gene rule | PMID
2PGLYCt6: 2 Phosphoglycolate transport inout via proton symport | 2-Phosphoglycolate [extracellular space] + H+ [extracellular space] <-> 2-Phosphoglycolate [cytosol] + H+ [cytosol] | several | - | - | -
3AMPt6: 3  AMP transport inout via proton symport | 3 AMP [extracellular space] + H+ [extracellular space] -> 3 AMP [cytosol] + H+ [cytosol] | several | - | - | -
3CMPt6: 3  CMP transport in via proton symport | 3 CMP [extracellular space] + H+ [extracellular space] -> 3 CMP [cytosol] + H+ [cytosol] | several | - | - | -
3MBAt6: 3 methylbutanoic acid transport H symport | 3 methylbutanoic acid [cytosol] + H+ [cytosol] <-> 3 methylbutanoic acid [extracellular space] + H+ [extracellular space] | several | - | - | -
3UMPt6: 3  UMP transport in via proton symport | 3 UMP [extracellular space] + H+ [extracellular space] -> 3 UMP [cytosol] + H+ [cytosol] | several | - | - | -
4HBAt: MNXR68734 | 4-Hydroxy-benzyl alcohol [extracellular space] <-> 4-Hydroxy-benzyl alcohol [cytosol] | several | - | - | -
4HPRO_LT_Et: Trans-4-Hydroxy-L-proline transport (transport mechanism unknown - evidence from biolog data) | Trans 4 Hydroxy L proline [extracellular space] <-> Trans 4 Hydroxy L proline [cytosol] | several | - | - | -
5MTRt2: 5 Methylthio D ribose transport inout via proton symport | 5-Methylthio-D-ribose [extracellular space] + H+ [extracellular space] -> 5-Methylthio-D-ribose [cytosol] + H+ [cytosol] | several | - | - | -
ALAabc: L-alanine transport via ABC system | L-Alanine [extracellular space] + ATP [cytosol] + H2O [cytosol] -> ADP [cytosol] + L-Alanine [cytosol] + H+ [cytosol] + Phosphate [cytosol] | several | - | k141_203_61 or k141_55_14 or k141_76_139 or k141_97_6 | -
ARBt2r: L-arabinose transport via proton symport | L-Arabinose [extracellular space] + H+ [extracellular space] -> L-Arabinose [cytosol] + H+ [cytosol] | several | - | k141_87_56 | -
ASNt2r: L asparagine reversible transport via proton symport | L-Asparagine [extracellular space] + H+ [extracellular space] -> L-Asparagine [cytosol] + H+ [cytosol] | several | - | k141_128_7 | -
ASO3tex_1: Arsenite transport via diffusion (extracellular to cytoplasm) | Arsenite [cytosol] <-> Arsenite [extracellular space] | several | - | - | -
ASPabc: L-aspartate transport via ABC system | L-Aspartate [extracellular space] + ATP [cytosol] + H2O [cytosol] -> ADP [cytosol] + L-Aspartate [cytosol] + H+ [cytosol] + Phosphate [cytosol] | several | 3.6.3.21 | k141_203_61 or k141_55_14 or k141_76_139 or k141_83_8 or k141_97_8 | -
ASPt2r: L aspartate reversible transport via proton symport | L-Aspartate [extracellular space] + H+ [extracellular space] -> L-Aspartate [cytosol] + H+ [cytosol] | several | - | k141_128_7 | -
BTNt: Biotin ABC transporter | ATP [cytosol] + Biotin [extracellular space] + H2O [cytosol] -> ADP [cytosol] + Biotin [cytosol] + H+ [cytosol] + Phosphate [cytosol] | several | - | k141_18_21 | -
CA2abc1: Calcium efflux  via ABC system | ATP [cytosol] + Calcium [cytosol] + H2O [cytosol] -> ADP [cytosol] + Calcium [extracellular space] + H+ [cytosol] + Phosphate [cytosol] | several | 3.6.3.8 | k141_73_26 | -
CCPpp: Cytochrome c peroxidase | 2 Ferrocytochrome c C42H53FeN8O6S2 [cytosol] + Hydrogen peroxide [periplasm] -> 2 Ferricytochrome c C42H52FeN8O6S2 [cytosol] + 2 H2O [periplasm] | several | - | k141_136_50 | -
CD2abc1: Cadmium transport out via ABC system | ATP [cytosol] + Cadmium [cytosol] + H2O [cytosol] -> ADP [cytosol] + Cadmium [extracellular space] + H+ [cytosol] + Phosphate [cytosol] | several | 3.6.3.3, 3.6.3.46 | k141_61_90 | -
CHLabc: Choline transport via ABC system | ATP [cytosol] + Choline [extracellular space] + H2O [cytosol] -> ADP [cytosol] + Choline [cytosol] + H+ [cytosol] + Phosphate [cytosol] | several | - | k141_37_7 or (k141_37_7 and k141_89_135) | -
CHOLSabc_1: Choline sulfate transport in via ABC system | ATP [cytosol] + Choline sulfate [extracellular space] + H2O [cytosol] -> ADP [cytosol] + Choline sulfate [cytosol] + H+ [cytosol] + Phosphate [cytosol] | several | - | k141_37_7 | -
CHSTEROLt_1: MNXR1163 | ATP [cytosol] + Chsterol c [extracellular space] + H2O [cytosol] -> ADP [cytosol] + Chsterol c [cytosol] + H+ [cytosol] + Phosphate [cytosol] | several | - | k141_97_7 | -
COAt | CoA [extracellular space] <-> CoA [cytosol] | several | - | - | -
CRNabc: L-carnitine transport via ABC system | ATP [cytosol] + L-Carnitine [extracellular space] + H2O [cytosol] -> ADP [cytosol] + L-Carnitine [cytosol] + H+ [cytosol] + Phosphate [cytosol] | several | - | k141_37_7 | -
CYSabc: L-cysteine transport via ABC system | ATP [cytosol] + L-Cysteine [extracellular space] + H2O [cytosol] -> ADP [cytosol] + L-Cysteine [cytosol] + H+ [cytosol] + Phosphate [cytosol] | several | 3.6.3.21 | k141_203_61 or k141_55_14 or k141_76_139 | -
Clt: Major Facilitator(MFS) TCDB:2.A.1.14.6 | Chloride [extracellular space] <-> Chloride [cytosol] | several | - | k141_97_108 | -
DALAt2r: D-alanine transport via proton symport | D-Alanine [extracellular space] + H+ [extracellular space] -> D-Alanine [cytosol] + H+ [cytosol] | several | - | k141_146_39 | -
DDCAt2pp: Dodecanoate transport via proton symport | Dodecanoate (n-C12:0) [periplasm] + H+ [periplasm] -> Dodecanoate (n-C12:0) [cytosol] + H+ [cytosol] | several | - | - | -
DRIBtex_1: 5-Deoxy-D-ribose transport by diffusion | 5'-deoxyribose [cytosol] -> 5'-deoxyribose [extracellular space] | several | - | - | -
DSERt2: D-serine transport via proton symport | H+ [extracellular space] + D-Serine [extracellular space] -> H+ [cytosol] + D-Serine [cytosol] | several | - | k141_146_39 | -
DXYLUDtex: 1-deoxy-d-xyluose transport | 1-deoxy-D-xylulose [extracellular space] <-> 1-deoxy-D-xylulose [periplasm] | several | - | - | -
FE2abc: Iron (II) transport via ABC system | ATP [cytosol] + Fe2+ [extracellular space] + H2O [cytosol] -> ADP [cytosol] + Fe2+ [cytosol] + H+ [cytosol] + Phosphate [cytosol] | several | - | k141_134_223 or k141_134_224 or k141_198_10 or k141_218_2 or (k141_134_224 and k141_207_8) | -
FE3abc: Iron (III) transport via ABC system | ATP [cytosol] + Iron (Fe3+) [extracellular space] + H2O [cytosol] -> ADP [cytosol] + Iron (Fe3+) [cytosol] + H+ [cytosol] + Phosphate [cytosol] | several | 3.6.3.30 | k141_134_223 or k141_134_224 or k141_18_6 or k141_207_9 or k141_60_20 or (k141_134_223 and k141_134_224) or (k141_134_223 and k141_207_9) or (k141_134_223 and k141_60_20) | -
FEDCabc: Iron  III  dicitrate transport via ABC system | ATP [cytosol] + 2 Citrate [extracellular space] + Iron (Fe3+) [extracellular space] + H2O [cytosol] -> ADP [cytosol] + 2 Citrate [cytosol] + Iron (Fe3+) [cytosol] + H+ [cytosol] + Phosphate [cytosol] | several | - | k141_134_224 or k141_38_18 or k141_60_20 or k141_89_90 or (k141_134_224 and k141_207_8) or (k141_207_8 and k141_60_20) | -
FRUt3: D-fructose transport in via proton symport (periplasm) | D-Fructose [periplasm] + H+ [periplasm] -> D-Fructose [cytosol] + H+ [cytosol] | several | - | k141_213_90 | -
GALCTNt2r: D-galactonate transport via proton symport, reversible | D-Galactonate [extracellular space] + H+ [extracellular space] -> D-Galactonate [cytosol] + H+ [cytosol] | several | - | k141_154_155 | -
GALCTRt2: Galactarate transport in via proton symport | D Galactarate [extracellular space] + H+ [extracellular space] -> D Galactarate [cytosol] + H+ [cytosol] | several | - | - | -
GALTpts: Galactitol transport via PEP:Pyr PTS | Galactitol [extracellular space] + Phosphoenolpyruvate [cytosol] -> Galactitol 1-phosphate [cytosol] + Pyruvate [cytosol] | several | - | k141_227_54 | -
GALpts: Galactose transport via PTS | D-Galactose [extracellular space] + Phosphoenolpyruvate [cytosol] <-> D-Galactose 6-phosphate [cytosol] + Pyruvate [cytosol] | several | - | - | -
GALURt2r: D-galacturonate transport via proton symport, reversible | D-Galacturonate [extracellular space] + H+ [extracellular space] -> D-Galacturonate [cytosol] + H+ [cytosol] | several | - | k141_227_51 | -
GALt2: D galactose transport in via proton symport | D-Galactose [extracellular space] + H+ [extracellular space] -> D-Galactose [cytosol] + H+ [cytosol] | several | - | k141_203_83 or k141_203_94 or k141_87_56 | -
GLCNt2ir: D gluconate transport via proton symport | D Gluconate [extracellular space] + H+ [extracellular space] -> D Gluconate [cytosol] + H+ [cytosol] | several | - | - | -
GLCURt2r: D-glucuronate transport via proton symport, reversible | D-Glucuronate [extracellular space] + H+ [extracellular space] -> D-Glucuronate [cytosol] + H+ [cytosol] | several | - | k141_227_51 | -
GLNabc: L-glutamine transport via ABC system | ATP [cytosol] + L-Glutamine [extracellular space] + H2O [cytosol] -> ADP [cytosol] + L-Glutamine [cytosol] + H+ [cytosol] + Phosphate [cytosol] | several | 3.6.3.21 | k141_203_61 or k141_55_14 or k141_76_139 or k141_83_8 or k141_89_43 | -
GLUCAN2abc: Glucan transport via ATP transporter | ATP [cytosol] + Beta-1,3/1,4-glucan (Barley, n=6, Glc beta1->3,4 Glc) [extracellular space] + H2O [cytosol] -> ADP [cytosol] + Beta-1,3/1,4-glucan (Barley, n=6, Glc beta1->3,4 Glc) [cytosol] + H+ [cytosol] + Phosphate [cytosol] | several | - | - | -
GLUCANabc: Glucan transport via ATP transporter | ATP [cytosol] + Beta-1,3/1,4-glucan (Barley, n=4, Glc beta1->3,4 Glc) [extracellular space] + H2O [cytosol] -> ADP [cytosol] + Beta-1,3/1,4-glucan (Barley, n=4, Glc beta1->3,4 Glc) [cytosol] + H+ [cytosol] + Phosphate [cytosol] | several | - | - | -
GLUabc: L-glutamate transport via ABC system | ATP [cytosol] + L-Glutamate [extracellular space] + H2O [cytosol] -> ADP [cytosol] + L-Glutamate [cytosol] + H+ [cytosol] + Phosphate [cytosol] | several | 3.6.3.21 | k141_203_61 or k141_55_14 or k141_76_139 or k141_83_8 or k141_97_8 | -
GLYBabc: Glycine betaine transport via ABC system | ATP [cytosol] + Glycine betaine [extracellular space] + H2O [cytosol] -> ADP [cytosol] + Glycine betaine [cytosol] + H+ [cytosol] + Phosphate [cytosol] | several | - | k141_37_7 or (k141_37_6 and k141_37_7) or (k141_37_7 and k141_89_135) or (k141_37_5 and k141_37_6 and k141_37_7) | -
GLYC3Pt6: Glycerol-3-phosphate : phosphate antiporter | Glycerol 3-phosphate [extracellular space] + Phosphate [cytosol] -> Glycerol 3-phosphate [cytosol] + Phosphate [extracellular space] | several | - | k141_154_155 | -
GLYabcpp: Glycine transport via ABC system | ATP [cytosol] + Glycine [periplasm] + H2O [cytosol] -> ADP [cytosol] + Glycine [cytosol] + H+ [cytosol] + Phosphate [cytosol] | several | - | k141_83_8 or k141_97_297 | -
GTHRDt2_1: Glutathione transport | ATP [cytosol] + Reduced glutathione [extracellular space] + H2O [cytosol] -> ADP [cytosol] + Reduced glutathione [cytosol] + H+ [cytosol] + Phosphate [cytosol] | several | - | k141_203_61 or k141_83_8 | -
H2St1: H2s transport (diffusion) | Hydrogen sulfide [cytosol] <-> Hydrogen sulfide [extracellular space] | several | - | none (spontaneous) | -
HCO3abc: Bicarbonate transport via ABC | ATP [cytosol] + H2O [cytosol] + Bicarbonate [extracellular space] -> ADP [cytosol] + H+ [cytosol] + Bicarbonate [cytosol] + Phosphate [cytosol] | several | - | k141_89_30 | -
HEMEti: Heme transport via ABC system | ATP [cytosol] + H2O [cytosol] + Protoheme [extracellular space] -> ADP [cytosol] + H+ [cytosol] + Protoheme [cytosol] + Phosphate [cytosol] | several | 3.6.3.41 | k141_207_8 | -
HIAt: THIA Transport | 3-[(3aS,4S,5R,7aS)-5-hydroxy-7a-methyl-1-oxo-octahydro-1H-indene-4-carboxylate [extracellular space] <-> 3-[(3aS,4S,5R,7aS)-5-hydroxy-7a-methyl-1-oxo-octahydro-1H-indene-4-carboxylate [cytosol] | several | - | - | -
HISabc: L-histidine transport via ABC system | ATP [cytosol] + H2O [cytosol] + L-Histidine [extracellular space] -> ADP [cytosol] + H+ [cytosol] + L-Histidine [cytosol] + Phosphate [cytosol] | several | 3.6.3.21 | k141_203_61 or k141_55_14 or k141_76_139 or k141_97_8 | -
HMPPtr: Hydroxymethl pyrimidine phosphate ABC transport | 4-Amino-5-hydroxymethyl-2-methylpyrimidine [extracellular space] + ATP [cytosol] + H2O [cytosol] -> 4-Amino-5-hydroxymethyl-2-methylpyrimidine [cytosol] + ADP [cytosol] + H+ [cytosol] + Phosphate [cytosol] | several | - | k141_36_7 | -
HMR_9610: Na+/succinate symporter | Sodium [extracellular space] + Succinate [extracellular space] -> Sodium [cytosol] + Succinate [cytosol] | several | - | k141_121_3 | -
HPACt2r: Ydroxyphenylacetate transport in via proton symporter | 4-Hydroxyphenylacetate [extracellular space] + H+ [extracellular space] -> 4-Hydroxyphenylacetate [cytosol] + H+ [cytosol] | several | - | - | -
ILEabc: L-isoleucine transport via ABC system | ATP [cytosol] + H2O [cytosol] + L-Isoleucine [extracellular space] -> ADP [cytosol] + H+ [cytosol] + L-Isoleucine [cytosol] + Phosphate [cytosol] | several | - | k141_203_61 or k141_55_14 or k141_76_139 or k141_97_6 | -
INSTabc: Inositol transport in via ABC transport | ATP [cytosol] + H2O [cytosol] + Myo-Inositol [extracellular space] -> ADP [cytosol] + H+ [cytosol] + Myo-Inositol [cytosol] + Phosphate [cytosol] | several | - | k141_76_90 | -
INSTt2: Inositol transport in via proton symport | H+ [extracellular space] + Myo-Inositol [extracellular space] -> H+ [cytosol] + Myo-Inositol [cytosol] | several | - | k141_10_38 or k141_203_94 or k141_87_56 | -
LCYSTabc: Cysteate transport via ABC system | L-Cysteate [extracellular space] + ATP [cytosol] + H2O [cytosol] -> L-Cysteate [cytosol] + ADP [cytosol] + H+ [cytosol] + Phosphate [cytosol] | several | - | k141_97_244 | -
LEUabc: L-leucine transport via ABC system | ATP [cytosol] + H2O [cytosol] + L-Leucine [extracellular space] -> ADP [cytosol] + H+ [cytosol] + L-Leucine [cytosol] + Phosphate [cytosol] | several | - | k141_203_61 or k141_55_14 or k141_76_139 or k141_97_6 | -
LIPOPBt: Lipoate transport via proton symport | H+ [extracellular space] + Lipoate [extracellular space] -> H+ [cytosol] + Lipoate [cytosol] | several | - | k141_55_28 | -
LMN2abc: Laminoribiose transport via ABC-transporter | ATP [cytosol] + H2O [cytosol] + Laminaribiose [extracellular space] -> ADP [cytosol] + H+ [cytosol] + Laminaribiose [cytosol] + Phosphate [cytosol] | several | - | - | -
MAL_D_Et: D-Malate transport (transport mechanism unknown - evidence from biolog data) | D-Malate [extracellular space] <-> D-Malate [cytosol] | several | - | - | -
MALt2r: L malate reversible transport via proton symport | H+ [extracellular space] + L-Malate [extracellular space] -> H+ [cytosol] + L-Malate [cytosol] | several | - | k141_128_7 | -
MALt4: Namalate symporter | L-Malate [extracellular space] + Sodium [extracellular space] -> L-Malate [cytosol] + Sodium [cytosol] | several | - | k141_121_3 | -
MANTTRabc: Mannotetraose transport via ABC transporter | ATP [cytosol] + H2O [cytosol] + Mannotetraose [extracellular space] -> ADP [cytosol] + H+ [cytosol] + Mannotetraose [cytosol] + Phosphate [cytosol] | several | - | - | -
METSRabc: L methionine R oxide transport via ABC system | ATP [cytosol] + H2O [cytosol] + L methionine R oxide [extracellular space] -> ADP [cytosol] + H+ [cytosol] + L methionine R oxide [cytosol] + Phosphate [cytosol] | several | - | k141_219_11 or k141_37_7 | -
METSabc: L methionine S oxide transport via ABC system | ATP [cytosol] + H2O [cytosol] + L Methionine S oxide [extracellular space] -> ADP [cytosol] + H+ [cytosol] + L Methionine S oxide [cytosol] + Phosphate [cytosol] | several | - | k141_219_11 or k141_37_7 | -
METabc: L-methionine transport via ABC system | ATP [cytosol] + H2O [cytosol] + L-Methionine [extracellular space] -> ADP [cytosol] + H+ [cytosol] + L-Methionine [cytosol] + Phosphate [cytosol] | several | - | k141_137_46 or k141_203_61 or k141_219_11 or k141_37_7 or k141_55_14 or k141_76_139 or k141_89_135 | -
MFUMt8: Na+/fumarate symporter | Fumarate [extracellular space] + Sodium [extracellular space] -> Fumarate [cytosol] + Sodium [cytosol] | several | - | k141_121_3 | -
MSO3abc: Methanesulfonate transport via ABC system | ATP [cytosol] + H2O [cytosol] + Methanesulfonate [extracellular space] -> ADP [cytosol] + H+ [cytosol] + Methanesulfonate [cytosol] + Phosphate [cytosol] | several | - | k141_97_244 | -
NADHNQR: NADH: quinone oxidoreductas, NQR-type | 4 H+ [cytosol] + Sodium [cytosol] + NADH [cytosol] + Ubiquinone-8 [cytosol] -> 3 H+ [periplasm] + Sodium [periplasm] + NAD+ [cytosol] + Ubiquinol-8 [cytosol] | several | - | k141_97_209 and k141_97_210 and k141_97_211 and k141_97_213 | -
NAKt2pp: Potassium/sodium symport system (periplasm) | Potassium [periplasm] + Sodium [periplasm] -> Potassium [cytosol] + Sodium [cytosol] | several | - | k141_214_3 | -
Kt1: Potassium transport via uniport (facilitated diffusion) | Potassium [extracellular space] <-> Potassium [cytosol] | several | - | k141_146_28 | -
NAKtr | Potassium [cytosol] + Sodium [extracellular space] -> Potassium [extracellular space] + Sodium [cytosol] | several | - | k141_209_7 | -
Kabc: Potassium ABC transporter | ATP [cytosol] + H2O [cytosol] + Potassium [extracellular space] -> ADP [cytosol] + H+ [cytosol] + Potassium [cytosol] + Phosphate [cytosol] | several | 3.6.3.10, 3.6.3.12 | k141_10_18 or k141_119_1 or k141_119_2 or (k141_119_1 and k141_119_2) or (k141_119_1 and k141_119_2 and k141_119_3) | -
NAt3_2: Sodium proton antiporter (H:NA is 2) | 2 H+ [extracellular space] + Sodium [cytosol] -> 2 H+ [cytosol] + Sodium [extracellular space] | several | - | k141_130_27 or k141_227_6 or (k141_130_27 and k141_154_107) | -
NH4tpp_1: Ammonia ireversible transport (periplasm) | H+ [periplasm] + Ammonium [periplasm] -> H+ [cytosol] + Ammonium [cytosol] | several | - | k141_121_8 | -
OXAt_1 | Oxalate [extracellular space] <-> Oxalate [cytosol] | several | - | - | -
PIMEtr | Pimelate [extracellular space] -> Pimelate [cytosol] | several | - | - | -
PIabc: Phosphate transport via ABC system | ATP [cytosol] + H2O [cytosol] + Phosphate [extracellular space] -> ADP [cytosol] + H+ [cytosol] + 2 Phosphate [cytosol] | several | 3.6.3.27 | k141_123_14 or k141_123_15 or k141_123_16 or k141_123_17 or k141_58_30 or (k141_123_14 and k141_123_15) or (k141_123_14 and k141_123_16) or (k141_123_14 and k141_123_15 and k141_123_16) or (k141_123_14 and k141_123_15 and k141_123_17) or (k141_123_14 and k141_123_16 and k141_123_17) or (k141_123_14 and k141_123_15 and k141_123_16 and k141_123_17) | -
PIt7: Phosphate transport in/out via three Na+ symporter | 3 Sodium [extracellular space] + Phosphate [extracellular space] -> 3 Sodium [cytosol] + Phosphate [cytosol] | several | - | k141_73_13 | -
PPANA: Inorganic diphosphatase (sodium translocation) | H2O [cytosol] + Sodium [cytosol] + Diphosphate [cytosol] -> H+ [cytosol] + Sodium [extracellular space] + 2 Phosphate [cytosol] | several | - | k141_219_6 | -
PPIabc: Diphosphate transport in via ABC system | ATP [cytosol] + H2O [cytosol] + Diphosphate [extracellular space] -> ADP [cytosol] + H+ [cytosol] + Phosphate [cytosol] + Diphosphate [cytosol] | several | - | k141_123_14 and k141_123_16 and k141_123_17 | -
PPItex: Diphosphate transporter, | H+ [extracellular space] + Diphosphate [extracellular space] -> H+ [cytosol] + Diphosphate [cytosol] | several | - | k141_58_30 | -
PROabc: L-proline transport via ABC system | ATP [cytosol] + H2O [cytosol] + L-Proline [extracellular space] -> ADP [cytosol] + H+ [cytosol] + Phosphate [cytosol] + L-Proline [cytosol] | several | - | k141_203_61 or k141_55_14 or k141_76_139 or (k141_37_6 and k141_37_7) or (k141_37_5 and k141_37_6 and k141_37_7) | -
PTRCabc: Putrescine transport via ABC system | ATP [cytosol] + H2O [cytosol] + Putrescine [extracellular space] -> ADP [cytosol] + H+ [cytosol] + Phosphate [cytosol] + Putrescine [cytosol] | several | 3.6.3.31 | k141_18_6 or (k141_18_4 and k141_18_6) or (k141_18_5 and k141_18_6) or (k141_18_3 and k141_18_4 and k141_18_6) or (k141_18_3 and k141_18_4 and k141_18_5 and k141_18_6) | -
AGMPTRCtpp: Agmatine/putrescine antiporter (periplasm) | Agmatine [periplasm] + Putrescine [cytosol] <-> Agmatine [cytosol] + Putrescine [periplasm] | several | - | - | -
RAFFINt2: Raffinose transport in via proton symport | H+ [extracellular space] + Raffinose [extracellular space] -> H+ [cytosol] + Raffinose [cytosol] | several | - | - | -
RIBFLVt2: Riboflavin transport in via proton symport | H+ [extracellular space] + Riboflavin C17H20N4O6 [extracellular space] -> H+ [cytosol] + Riboflavin C17H20N4O6 [cytosol] | several | - | k141_18_21 | -
SALCt | Salicylate [extracellular space] <-> Salicylate [cytosol] | several | - | - | -
SERabcpp: L-serine transport via ABC system (periplasm) | ATP [cytosol] + H2O [cytosol] + L-Serine [periplasm] -> ADP [cytosol] + H+ [cytosol] + Phosphate [cytosol] + L-Serine [cytosol] | several | - | k141_97_297 | -
SMIA1abc: Siderophore Mediated Iron Acquisition: Staphyloferrin A transport via ABC | ATP [cytosol] + H2O [cytosol] + Iron bound extracellular staphyloferrin B [extracellular space] -> ADP [cytosol] + Fe2+ [cytosol] + H+ [cytosol] + Phosphate [cytosol] + Staphyloferrin B [cytosol] | several | - | k141_134_224 | -
STFRNBt | Staphyloferrin B [cytosol] -> Staphyloferrin B [extracellular space] | several | - | - | -
SMIA2abc: Siderophore Mediated Iron Acquisition: Staphyloferrin B transport via ABC | ATP [cytosol] + H2O [cytosol] + Iron bound extracellular staphyloferrin A [extracellular space] -> ADP [cytosol] + Fe2+ [cytosol] + H+ [cytosol] + Phosphate [cytosol] + Staphyloferrin A [cytosol] | several | - | k141_134_224 and k141_207_8 | -
SMIA1Eabc: Siderophore Mediated Iron Acquisition: Staphyloferrin A export | ATP [cytosol] + H2O [cytosol] + Staphyloferrin A [cytosol] -> ADP [cytosol] + H+ [cytosol] + Phosphate [cytosol] + Staphyloferrin A [extracellular space] | several | - | k141_134_224 | -
SO4t2: Sulfate transport in via proton symport | H+ [extracellular space] + Sulfate [extracellular space] -> H+ [cytosol] + Sulfate [cytosol] | several | - | k141_162_67 | -
SPMDabc: Spermidine transport via ABC system | ATP [cytosol] + H2O [cytosol] + Spermidine [extracellular space] -> ADP [cytosol] + H+ [cytosol] + Phosphate [cytosol] + Spermidine [cytosol] | several | 3.6.3.31 | k141_18_4 or k141_18_6 or (k141_18_4 and k141_18_6) or (k141_18_5 and k141_18_6) or (k141_18_3 and k141_18_4 and k141_18_6) or (k141_18_3 and k141_18_4 and k141_18_5 and k141_18_6) | -
SULabc: Sulfate transport via ABC system | ATP [cytosol] + H2O [cytosol] + Sulfate [extracellular space] -> ADP [cytosol] + H+ [cytosol] + Phosphate [cytosol] + Sulfate [cytosol] | several | 3.6.3.25 | k141_162_67 or k141_97_8 | -
St: Sulfur diffusion | Sulfur [extracellular space] <-> Sulfur [cytosol] | several | - | none (spontaneous) | -
TARTR_D_Et: D-tartrate transport (transport mechanism unknown - evidence from biolog data) | D-tartrate [extracellular space] <-> D-tartrate [cytosol] | several | - | - | -
TAURabc: Taurine transport via ABC system | ATP [cytosol] + H2O [cytosol] + Taurine [extracellular space] -> ADP [cytosol] + H+ [cytosol] + Phosphate [cytosol] + Taurine [cytosol] | several | 3.6.3.36 | k141_137_38 or k141_97_244 | -
THMabc: Thiamine transport via ABC system | ATP [cytosol] + H2O [cytosol] + Thiamin [extracellular space] -> ADP [cytosol] + H+ [cytosol] + Phosphate [cytosol] + Thiamin [cytosol] | several | - | k141_36_7 | -
URATEt_1: Urate permease | H+ [extracellular space] + Urate [extracellular space] -> H+ [cytosol] + Urate [cytosol] | several | - | k141_104_122 or k141_146_42 | -
URAt2: Uracil transport in via proton symport | H+ [extracellular space] + Uracil [extracellular space] -> H+ [cytosol] + Uracil [cytosol] | several | - | k141_104_122 or k141_146_42 | -
VALabc: L-valine transport via ABC system | ATP [cytosol] + H2O [cytosol] + L-Valine [extracellular space] -> ADP [cytosol] + H+ [cytosol] + Phosphate [cytosol] + L-Valine [cytosol] | several | - | k141_203_61 or k141_55_14 or k141_76_139 or k141_97_6 | -
XANt2: Xanthine transport in via proton symport | H+ [extracellular space] + Xanthine [extracellular space] -> H+ [cytosol] + Xanthine [cytosol] | several | - | k141_104_122 or k141_146_42 | -
XYL3abc: Xylotriose ABC transport | ATP [cytosol] + H2O [cytosol] + Xylotriose [extracellular space] -> ADP [cytosol] + H+ [cytosol] + Phosphate [cytosol] + Xylotriose [cytosol] | several | - | k141_89_30 | -
XYLANabc: Oligo-xylan ABC transport | ATP [cytosol] + H2O [cytosol] + Xylan (4 backbone units, 1 glcur side chain) [extracellular space] -> ADP [cytosol] + H+ [cytosol] + Phosphate [cytosol] + Xylan (4 backbone units, 1 glcur side chain) [cytosol] | several | - | k141_89_30 | -
XYLBabc: Xylobiose ABC transport | ATP [cytosol] + H2O [cytosol] + Xylobiose [extracellular space] -> ADP [cytosol] + H+ [cytosol] + Phosphate [cytosol] + Xylobiose [cytosol] | several | - | k141_89_30 | -
XYLabc: D-xylose transport via ABC system | ATP [cytosol] + H2O [cytosol] + D-Xylose [extracellular space] -> ADP [cytosol] + H+ [cytosol] + Phosphate [cytosol] + D-Xylose [cytosol] | several | - | k141_121_27 or k141_89_30 | -
XYLt2: D-xylose transport in via proton symport | H+ [extracellular space] + D-Xylose [extracellular space] -> H+ [cytosol] + D-Xylose [cytosol] | several | - | k141_203_94 or k141_87_56 | -
ZNabc: Zinc transport via ABC system | ATP [cytosol] + H2O [cytosol] + Zinc [extracellular space] -> ADP [cytosol] + H+ [cytosol] + Phosphate [cytosol] + Zinc [cytosol] | several | 3.6.3.5 | k141_203_72 or k141_60_20 or k141_61_90 or k141_87_132 or (k141_60_20 and k141_74_132) | -
r0963: Facilitated diffusion | Folate [extracellular space] -> Folate [cytosol] | several | - | k141_18_21 | -
ACTNabc: Acetoin transport via ABC system | R Acetoin [extracellular space] + ATP [cytosol] + H2O [cytosol] -> R Acetoin [cytosol] + ADP [cytosol] + H+ [cytosol] + Phosphate [cytosol] | several | - | k141_137_46 or (k141_104_114 and k141_18_21) | -
ACTNabc1: Acetoin efflux  via ABC system | R Acetoin [cytosol] + ATP [cytosol] + H2O [cytosol] -> R Acetoin [extracellular space] + ADP [cytosol] + H+ [cytosol] + Phosphate [cytosol] | several | - | k141_104_114 and k141_18_21 | -
COBALTt5: Cobalt (Co+2) transport via diffusion (extracellular to cytoplasm) | Co2+ [cytosol] <-> Co2+ [extracellular space] | several | - | k141_219_2 or k141_45_13 | -
COabc: Cobalt transport via ABC system | ATP [cytosol] + Co2+ [extracellular space] + H2O [cytosol] -> ADP [cytosol] + Co2+ [cytosol] + H+ [cytosol] + Phosphate [cytosol] | several | - | k141_161_15 or k141_55_14 or k141_87_132 or k141_97_244 | -
Cuabc: Copper transport via ABC system | ATP [cytosol] + Copper [extracellular space] + H2O [cytosol] -> ADP [cytosol] + Copper [cytosol] + H+ [cytosol] + Phosphate [cytosol] | several | 3.6.3.4 | k141_97_191 | -
Cut1: Copper export via ATPase | ATP [cytosol] + Copper [cytosol] + H2O [cytosol] -> ADP [cytosol] + Copper [extracellular space] + H+ [cytosol] + Phosphate [cytosol] | several | 3.6.3.4 | k141_97_191 | -
LACLt2 | L-Lactate [extracellular space] <-> L-Lactate [cytosol] | several | - | k141_89_57 | -
MALt10: Malate HNa lactate antiporter | 2 H+ [extracellular space] + L-Lactate [cytosol] + L-Malate [extracellular space] + Sodium [cytosol] -> 2 H+ [cytosol] + L-Lactate [extracellular space] + L-Malate [cytosol] + Sodium [extracellular space] | several | - | k141_154_107 | -
METDabc: D-methionine transport via ABC system | ATP [cytosol] + H2O [cytosol] + D-Methionine [extracellular space] -> ADP [cytosol] + H+ [cytosol] + D-Methionine [cytosol] + Phosphate [cytosol] | several | - | k141_137_46 or k141_219_11 or k141_37_7 or k141_89_135 or (k141_203_61 and k141_37_6) | -
METte: Methionine antiporter | H+ [extracellular space] + D-Methionine [cytosol] -> H+ [cytosol] + D-Methionine [extracellular space] | several | - | k141_84_18 | -
MG2abc: Magnesium transport via ABC system | ATP [cytosol] + H2O [cytosol] + Magnesium [extracellular space] -> ADP [cytosol] + H+ [cytosol] + Magnesium [cytosol] + Phosphate [cytosol] | several | 3.6.3.2 | k141_219_2 or k141_76_52 | -
MGt5: Magnesium transport in/out via permease (no H+) | Magnesium [cytosol] <-> Magnesium [extracellular space] | several | - | k141_146_30 or k141_186_15 or k141_219_2 or k141_45_13 | -
MNabc: Manganese transport via ABC system | ATP [cytosol] + H2O [cytosol] + Manganese [extracellular space] -> ADP [cytosol] + H+ [cytosol] + Manganese [cytosol] + Phosphate [cytosol] | several | 3.6.3.35 | k141_36_7 or k141_60_20 or (k141_60_20 and k141_74_132) | -
Mn2t | 2 H+ [extracellular space] + Manganese [cytosol] -> 2 H+ [cytosol] + Manganese [extracellular space] | several | - | k141_170_59 | -
MNt2: Manganese transport in via proton symport | H+ [extracellular space] + Manganese [extracellular space] -> H+ [cytosol] + Manganese [cytosol] | several | - | k141_170_59 | -
MOBDabc: Molybdate transport via ABC system | ATP [cytosol] + H2O [cytosol] + Molybdate [extracellular space] -> ADP [cytosol] + H+ [cytosol] + Molybdate [cytosol] + Phosphate [cytosol] | several | 3.6.3.29 | k141_15_173 or k141_218_2 | -
MOBDabc_rev: T06232b | ATP [cytosol] + H2O [cytosol] + Molybdate [cytosol] -> ADP [cytosol] + H+ [cytosol] + Molybdate [extracellular space] + Phosphate [cytosol] | several | 3.6.3.29 | k141_218_2 | -
NIabc: Nickel transport via ABC system | ATP [cytosol] + H2O [cytosol] + Nickel [extracellular space] -> ADP [cytosol] + H+ [cytosol] + Nickel [cytosol] + Phosphate [cytosol] | several | 3.6.3.24 | k141_97_271 | -
NIt5: Nickel transport in/out via permease(noH+) | Nickel [cytosol] <-> Nickel [extracellular space] | several | - | k141_45_13 | -
RIBabc: D-ribose transport via ABC system | ATP [cytosol] + H2O [cytosol] + D-Ribose [extracellular space] -> ADP [cytosol] + H+ [cytosol] + Phosphate [cytosol] + D-Ribose [cytosol] | several | 3.6.3.17 | k141_121_27 or k141_219_11 | -
RIBabc1: D ribose transport out via ABC system | ATP [cytosol] + H2O [cytosol] + D-Ribose [cytosol] -> ADP [cytosol] + H+ [cytosol] + Phosphate [cytosol] + D-Ribose [extracellular space] | several | - | k141_219_11 | -